# Cardiolipin Biosynthesis CL(12:0/16:1(11Z)/16:1(11Z)/26:0) (SMP0006504, PW007302)

Organism: Saccharomyces cerevisiae
Category: Metabolite Pathway / Metabolic

## Summary
The biosynthesis of cardiolipin (CL) begins in the endoplasmic reticulum. Glycerone phosphate interacts with an NADPH resulting in the release of NADP and glycerol 3-phosphate. Glycerol 3-phosphate reacts with glycerol-3-phosphate O-acyltransferase resulting in the release of 1-acyl-sn-glycerol 3-phosphate (lysophosphatidic acid or LysoPA). The resulting compound reacts with an acyl-CoA via lysophosphatidate acyltransferase, resulting in the release of a phosphatidic acid (PA or 1,2-diacyl-sn-glycerol 3-phosphate). Phosphatidic acid is transported to the mitochondrial outer membrane. Once in, it gets transported into the mitochondrial inner membrane. The phosphatidic acid reacts with cytidine triphosphate through a phosphatidate cytidyltransferase resulting in the release of a CDP-diacylglycerol (CDP-DG). The resulting compound reacts with a glycerol 3-phosphate through a CDP-diacylglycerol-glycerol-3-phosphate 3-phosphatidyltransferase resulting in the release of cytidine monophosphate and phosphatidylglycerophosphate (PGP). PGP reacts with phosphatidylglycerophosphatase GEP4 resulting in the release of phosphatidylglycerol (PG). PG reacts with a CDP-DG through a cardiolipin synthase resulting in the release of CL and cytidine monophosphate. Cardiolipin remodelling begins with the removal of an acyl chain to form 1-monolysocardiolipin (1-MLCL) via the lipase Cld1p. This is followed by the enzyme Taz1p transferring an acyl chain from a phospholipid (e.g. phosphatidylcholine) to reform cardiolipin.

## Reactions and transport
1. Hydrogen Ion + Glycerone phosphate + NADPH => NADP + Glycerol 3-phosphate
2. (2E)-Hexadecenoyl-CoA + Glycerol 3-phosphate => Coenzyme A + 1-palmitoylglycerol 3-phosphate; catalysed by Glycerol-3-phosphate O-acyltransferase (GPT2, SCT1)
3. Palmityl-CoA + 1-palmitoylglycerol 3-phosphate => Coenzyme A + PA(12:0/16:1(11Z)); catalysed by oleoyl-CoA: lysophosphatidate acyltransferase (LOA1, ALE1, TGL4, SLC1, TGL5)
4. Transport: PA(12:0/16:1(11Z)) [Mitochondrial Outer Membrane] => PA(12:0/16:1(11Z)) [Inner Membrane]; transporter: Ups1/Mdm35p heterodimer (UPS1, MDM35)
5. Transport: PA(12:0/16:1(11Z)) [Endoplasmic Reticulum] => PA(12:0/16:1(11Z)) [Mitochondrial Outer Membrane]; transporter: ERMES COMPLEX (MMM1, MDM12, MDM10, MDM34)
6. Cytidine triphosphate + Hydrogen Ion + PA(12:0/16:1(11Z)) => Pyrophosphate + CDP-DG(12:0/16:1(11Z)); catalysed by Phosphatidate cytidylyltransferase (CDS1, TAM41); EC 2.7.7.41
7. Glycerol 3-phosphate + CDP-DG(12:0/16:1(11Z)) => Cytidine monophosphate + PGP(16:0/16:0) + Hydrogen Ion; catalysed by CDP-diacylglycerol--glycerol-3-phosphate 3-phosphatidyltransferase (PGS1); EC 2.7.8.5
8. Water + PGP(16:0/16:0) => PG(16:0/16:0) + Phosphate; catalysed by Phosphatidylglycerophosphatase GEP4, mitochondrial (GEP4); EC 3.1.3.27
9. PG(16:0/16:0) + CDP-DG(16:1(11Z)/26:0) => Cytidine monophosphate + Hydrogen Ion + CL(12:0/16:1(11Z)/16:1(11Z)/26:0); catalysed by Cardiolipin synthase (CMP-forming) (CRD1); EC 2.7.8.41
10. CL(12:0/16:1(11Z)/16:1(11Z)/26:0) => CL(12:0/16:1(11Z)/16:1(11Z)/26:0) (the change is not specified)
11. CL(12:0/16:1(11Z)/16:1(11Z)/26:0) => 1-MLCL(0:0/16:0/16:0/16:0); catalysed by lipase Cldp1 (CENPK1137D_3078)
12. 1-MLCL(0:0/16:0/16:0/16:0) => 2-MLCL(16:0/16:0/16:0/0:0)
13. 2-MLCL(16:0/16:0/16:0/0:0) => 2-MLCL(16:0/16:0/16:0/0:0) (the change is not specified)
14. 2-MLCL(16:0/16:0/16:0/0:0) => CL(12:0/16:1(11Z)/16:1(11Z)/26:0); catalysed by transacylase Taz1p (CENPK1137D_1833)

## Proteins
Glycerol-3-phosphate O-acyltransferase 2 (GPT2, P36148); Glycerol-3-phosphate O-acyltransferase 1 (SCT1, P32784); acyl-CoA:lyso-phospholipid acyltransferase (ALE1, Q08548); Probable 1-acyl-sn-glycerol-3-phosphate acyltransferase (SLC1, P33333); Lipase 4 (TGL4, P36165); Lysophosphatidic acid:oleoyl-CoA acyltransferase 1 (LOA1, Q06508); Lipase 5 (TGL5, Q12043); CDP-diacylglycerol--glycerol-3-phosphate 3-phosphatidyltransferase (PGS1, P25578); Phosphatidate cytidylyltransferase, mitochondrial (TAM41, P53230); Phosphatidylglycerophosphatase GEP4, mitochondrial (GEP4, P38812); Protein UPS1, mitochondrial (UPS1, Q05776); Mitochondrial distribution and morphology protein 34 (MDM34, P53083); Phosphatidate cytidylyltransferase (CDS1, P38221); Mitochondrial distribution and morphology protein 35 (MDM35, O60200); Maintenance of mitochondrial morphology protein 1 (MMM1, P41800); Mitochondrial distribution and morphology protein 10 (MDM10, P18409); Mitochondrial distribution and morphology protein 12 (MDM12, Q92328); Cardiolipin synthase (CMP-forming) (CRD1, Q07560); lipase Cldp1 (CENPK1137D_3078, N1P9W4); transacylase Taz1p (CENPK1137D_1833, N1NWI7)

## Metabolites
(2E)-Hexadecenoyl-CoA; 1-MLCL(0:0/16:0/16:0/16:0); 1-palmitoylglycerol 3-phosphate; 2-MLCL(16:0/16:0/16:0/0:0); CDP-DG(12:0/16:1(11Z)); CDP-DG(16:1(11Z)/26:0); CL(12:0/16:1(11Z)/16:1(11Z)/26:0); Coenzyme A; Cytidine monophosphate; Cytidine triphosphate; Glycerol 3-phosphate; Glycerone phosphate; Hydrogen Ion; NADP; NADPH; PA(12:0/16:1(11Z)); PG(16:0/16:0); PGP(16:0/16:0); Palmityl-CoA; Phosphate; Pyrophosphate; Water

## References
PMID 8196651, PMID 7961476, PMID 15210723, PMID 7476212, PMID 8789261, PMID 9169874, PMID 11544256, PMID 8196765, PMID 24374639, PMID 7608137, PMID 1332308, PMID 8972579, PMID 8203164